One subsystem of SRR9205709.asm1 (Gibbons-Lab/2021_microbiome_course_data), a genome-scale metabolic model of an organism or community that the file does not name: 6 reactions and 8 genes.
The model file names no subsystems; reactions are grouped by the subsystem or pathway that their identifiers have in BiGG, VMH, KEGG or MetaCyc, so a group may be only a fragment of its pathway.

reaction | equation | compartment | EC | gene rule | PMID
Acyl-CoA dehydrogenase (butanoyl-CoA) | Crotonoyl-CoA + H+ + NADH → Butanoyl-CoA + NAD+ | cytosol | 1.3.1.44, 1.3.1.9, 1.3.99.2 | k141_119_50 | -
Acyl-CoA dehydrogenase (hexanoyl-CoA) | H+ + Trans-Hex-2-enoyl-CoA + NADH ⇌ Hexanoyl-CoA (n-C6:0CoA) + NAD+ | cytosol | 1.3.1.44 | k141_119_50 | -
Acyl-CoA dehydrogenase (octanoyl-CoA) | NAD+ + Octanoyl-CoA (n-C8:0CoA) ⇌ H+ + NADH + Trans-Oct-2-enoyl-CoA | cytosol | 1.3.99.3 | k141_119_50 | -
Fatty acid  CoA ligase  tetradecanoate | ATP + CoA + Tetradecanoate (n-C14:0) → AMP + Diphosphate + Tetradecanoyl-CoA (n-C14:0CoA) | cytosol | - | k141_112_352 or k141_44_6 or k141_4_344 or k141_4_421 or k141_62_38 or k141_98_171 | -
Acyl-CoA dehydrogenase (tetradecanoyl-CoA) | NAD+ + Tetradecanoyl-CoA (n-C14:0CoA) ⇌ H+ + NADH + Trans-Tetradec-2-enoyl-CoA | cytosol | 1.3.99.3 | k141_119_50 | -
HBCH | (S)-3-Hydroxybutanoyl-CoA + 4 H+ → Crotonyl-CoA + H2O | cytosol | - | k141_45_67 | -

Subsystem: Fatty Acid Degradation